One subsystem of AGORA2 Escherichia coli P0302308 3, a genome-scale metabolic model of Escherichia coli P0302308 3, version 2.01: 24 reactions and 38 genes.

1. acetaldehyde dehydrogenase (acetylating), EC 1.2.1.10
   Acetaldehyde + CoA + NAD+ <=> Acetyl-CoA + H+ + NADH  (cytosol)
   Genes: ECP03023083_RS08940 or ECP03023083_RS15115

2. Acetyl-CoA:carbon-dioxide ligase (ADP-forming), EC 6.4.1.2
   Acetyl-CoA + Carboxybiotin-carboxyl-carrier protein => Holocarboxylase (biotin covalent bound to Lys residue of apoC) + Malonyl-CoA  (cytosol)
   Genes: ECP03023083_RS14295 and ECP03023083_RS02355

3. Pyruvate-flavodoxin oxidoreductase (EC 1.2.7.-), EC 1.2.7.1
   Acetyl-CoA + CO2 + Reduced ferredoxin <=> CoA + Oxidized ferredoxin + H+ + Pyruvate  (cytosol)
   Genes: ECP03023083_RS09530

4. D-Lactate Dehydrogenase, EC 1.1.1.28
   D-lactate + NAD+ <=> H+ + NADH + Pyruvate  (cytosol)
   Genes: ECP03023083_RS09545 or ECP03023083_RS13400

5. pyruvate formate lyase, EC 2.3.1.54
   CoA + Pyruvate => Acetyl-CoA + Formate  (cytosol)
   Genes: (ECP03023083_RS06055 or ECP03023083_RS18960 or ECP03023083_RS23540) or (ECP03023083_RS23545 or ECP03023083_RS06695 or ECP03023083_RS06060)

6. phosphotransacetylase, EC 2.3.1.8
   Acetyl-CoA + phosphate <=> Acetyl phosphate + CoA  (cytosol)
   Genes: ECP03023083_RS14200

7. acetate kinase, EC 2.7.2.1
   Acetate + ATP <=> Acetyl phosphate + ADP  (cytosol)
   Genes: ECP03023083_RS18965 or ECP03023083_RS14195

8. acylphosphatase (2), EC 3.6.1.7
   Acetyl phosphate + H2O => Acetate + H+ + phosphate  (cytosol)
   Genes: ECP03023083_RS07615

9. Formate-hydrogen lyase, EC 1.2.1.2, 1.12.1.2
   Formate + H+ => CO2 + Hydrogen  (cytosol)

10. pyruvate oxidase, EC 1.2.2.2
   H2O + Pyruvate + Ubiquinone-8 => Acetate + CO2 + Ubiquinol-8  (cytosol)
   Genes: ECP03023083_RS06535

11. 2-Oxogluterate synthase, EC 1.2.4.2, 1.8.1.4, 2.3.1.61
   CO2 + NADH + Succinyl-CoA => 2-Oxoglutarate + CoA + NAD+  (cytosol)
   Genes: ECP03023083_RS05250 or ECP03023083_RS05255

12. alcohol dehydrogenase (glycerol), EC 1.1.1.1
   D-Glyceraldehyde + H+ + NADH <=> Glycerol + NAD+  (cytosol)
   Genes: ECP03023083_RS23115 or ECP03023083_RS08940 or ECP03023083_RS21275 or ECP03023083_RS03330 or ECP03023083_RS10790 or ECP03023083_RS25225 or ECP03023083_RS28385 or ECP03023083_RS29185

13. Lactaldehyde Dehydrogenase, EC 1.2.1.22
   H2O + (S)-lactaldehyde + NAD+ => 2 H+ + L-lactate + NADH  (cytosol)
   Genes: ECP03023083_RS21270 or ECP03023083_RS09695

14. L-Lactate dehydrogenase, irreversible
   2 Ferricytochrome c + L-lactate => 2 Ferrocytochrome C + 2 H+ + Pyruvate  (cytosol)
   Genes: ECP03023083_RS21395

15. L-Lactate dehydrogenase (ubiquinone), EC 1.1.2.3
   L-lactate + Ubiquinone-8 => Pyruvate + Ubiquinol-8  (cytosol)
   Genes: ECP03023083_RS21395

16. L-Lactate dehydrogenase (menaquinone), EC 1.1.2.3
   L-lactate + Menaquinone 8 => Menaquinol 8 + Pyruvate  (cytosol)
   Genes: ECP03023083_RS21395

17. Malic Enzyme (NADP), EC 1.1.1.40
   L-malate + NADP+ => CO2 + NADPH + Pyruvate  (cytosol)
   Genes: ECP03023083_RS15155

18. phosphoenolpyruvate carboxylase, reversible, EC 4.1.1.31
   H+ + Oxaloacetate + phosphate <=> CO2 + H2O + Phosphoenolpyruvate  (cytosol)
   Genes: ECP03023083_RS23565

19. Dihydroxyacetone phosphotransferase, EC 2.7.1.121
   glycerone + Phosphoenolpyruvate => Dihydroxyacetone phosphate + Pyruvate  (cytosol)
   Genes: ECP03023083_RS08720 or ECP03023083_RS08720 or ECP03023083_RS08720 or ECP03023083_RS08725 or ECP03023083_RS08720 or ECP03023083_RS08730

20. Methylglyoxal Synthase, EC 4.2.3.3
   Dihydroxyacetone phosphate => methylglyoxal + phosphate  (cytosol)
   Genes: ECP03023083_RS07585

21. Lactoylglutathione Lyase, EC 4.4.1.5
   Reduced glutathione + methylglyoxal => (R)-S-lactoylglutathionate(1-)  (cytosol)
   Genes: ECP03023083_RS11610

22. Hydroxyacylglutathione Hydrolase, EC 3.1.2.6
   H2O + (R)-S-lactoylglutathionate(1-) => Reduced glutathione + H+ + D-lactate  (cytosol)
   Genes: ECP03023083_RS02510

23. D-Lactate dehydrogenase irreversible, EC 1.1.2.4, 1.1.2.5
   2 Ferricytochrome c + D-lactate => 2 Ferrocytochrome C + 2 H+ + Pyruvate  (cytosol)
   Genes: ECP03023083_RS09545 or ECP03023083_RS13400

24. D-lactate dehydrogenase, EC 1.1.2.4
   D-lactate + Ubiquinone-8 => Pyruvate + Ubiquinol-8  (cytosol)
   Genes: ECP03023083_RS09545 or ECP03023083_RS13400

Subsystem: Pyruvate metabolism